Ligilactobacillus_salivarius_MAG_01_testmultiplegenomes (TheMEMOLab/SalmonMicrobialGenomeAtlas_SMGA): Alanine and aspartate metabolism
Organism: Ligilactobacillus salivarius
8 reactions and 14 genes.

1. Alanine Racemase, EC 5.1.1.1
   L-alanine <-> D-alanine  (cytosol)
   Genes: Ligilactobacillus_salivarius_MAG_01__testmultiplegenomes.RAST.CDS.1367 or Ligilactobacillus_salivarius_MAG_01__testmultiplegenomes.RAST.CDS.639

2. D-alanine--D-alanine ligase (EC 6.3.2.4)
   2 D-alanine + ATP -> ADP + D-Alanyl-D-alanine + H+ + phosphate  (cytosol)
   Genes: Ligilactobacillus_salivarius_MAG_01__testmultiplegenomes.RAST.CDS.618

3. aspartase racemase, EC 5.1.1.13
   D-aspartate <-> L-aspartate  (cytosol)
   Genes: Ligilactobacillus_salivarius_MAG_01__testmultiplegenomes.RAST.CDS.639

4. Argininosuccinate Synthase, EC 6.3.4.5
   L-aspartate + ATP + L-citrulline -> AMP + N(omega)-(L-Arginino)succinate + H+ + Diphosphate  (cytosol)
   Genes: Ligilactobacillus_salivarius_MAG_01__testmultiplegenomes.RAST.CDS.457

5. Argininosuccinate Lyase, EC 4.3.2.1
   N(omega)-(L-Arginino)succinate <-> L-arginine + Fumarate  (cytosol)
   Genes: Ligilactobacillus_salivarius_MAG_01__testmultiplegenomes.RAST.CDS.456

6. Asparagine Synthase (Glutamine-Hydrolysing), EC 6.3.5.4
   L-aspartate + ATP + L-glutamine + H2O -> AMP + L-asparagine + L-glutamate + H+ + Diphosphate  (cytosol)
   Genes: Ligilactobacillus_salivarius_MAG_01__testmultiplegenomes.RAST.CDS.139 or Ligilactobacillus_salivarius_MAG_01__testmultiplegenomes.RAST.CDS.93

7. L-Asparagine Amidohydrolase / Cyanoamino Acid Metabolism / Nitrogen Metabolism Ec:3.5.1.1 Ec:3.5.1.38
   L-asparagine + H2O -> L-aspartate + Ammonium  (cytosol)
   Genes: Ligilactobacillus_salivarius_MAG_01__testmultiplegenomes.RAST.CDS.1678 or Ligilactobacillus_salivarius_MAG_01__testmultiplegenomes.RAST.CDS.1139 or Ligilactobacillus_salivarius_MAG_01__testmultiplegenomes.RAST.CDS.157 or Ligilactobacillus_salivarius_MAG_01__testmultiplegenomes.RAST.CDS.156

8. Aspartate Transaminase, EC 2.6.1.1
   2-Oxoglutarate + L-aspartate <-> L-glutamate + Oxaloacetate  (cytosol)
   Genes: Ligilactobacillus_salivarius_MAG_01__testmultiplegenomes.RAST.CDS.452 or Ligilactobacillus_salivarius_MAG_01__testmultiplegenomes.RAST.CDS.884 or Ligilactobacillus_salivarius_MAG_01__testmultiplegenomes.RAST.CDS.1351